Lactobacillus helveticus CIRM-BIA 103 (Tjmoutinho/Lactobacillus): Purine metabolism
Organism: Lactobacillus helveticus
51 reactions and 43 genes.
The model file names no subsystems; reactions are grouped by the subsystem or pathway that their identifiers have in BiGG, VMH, KEGG or MetaCyc, so a group may be only a fragment of its pathway.

1. ATP phosphohydrolase (protein-secreting) (rxn00062_c), EC 3.6.1.15, 3.6.1.3, 3.6.1.5
   H2O + ATP => ADP + Phosphate + H+  (cytosol)
   Genes: 1226332_._3_._peg_._1912

2. guanosine-3',5'-bis(diphosphate) 3'-diphosphohydrolase (rxn00242_c), EC 3.1.7.2
   H2O + Guanosine 3',5'-bis(diphosphate) => PPi + GDP  (cytosol)
   Genes: 1226332_._3_._peg_._636

3. ATP:AMP phosphotransferase (rxn00097_c), EC 2.7.4.3
   ATP + AMP + H+ <=> 2 ADP  (cytosol)
   Genes: 1226332_._3_._peg_._762

4. 2'-Deoxyguanosine 5'-triphosphate:oxydized-thioredoxin 2'-oxidoreductase (rxn05234_c), EC 1.17.4.2
   GTP + trdrd => H2O + dGTP + trdox  (cytosol)
   Genes: 1226332_._3_._peg_._1004

5. 5-phosphoribosylamine:diphosphate phospho-alpha-D-ribosyltransferase (glutamate-amidating) (rxn00790_c), EC 2.4.2.14
   H2O + L-Glutamine + PRPP => PPi + L-Glutamate + H+ + 5-Phosphoribosylamine  (cytosol)
   Genes: 1226332_._3_._peg_._816

6. 5-Phospho-D-ribosylamine:glycine ligase (ADP-forming) (rxn02895_c), EC 6.3.4.13
   ATP + Glycine + 5-Phosphoribosylamine => ADP + Phosphate + H+ + GAR  (cytosol)
   Genes: 1226332_._3_._peg_._499 or 1226332_._3_._peg_._500 or 1226332_._3_._peg_._819

7. Adenosine 5'-monophosphate phosphohydrolase (rxn00132_c), EC 3.1.3.5
   H2O + AMP => Phosphate + Adenosine  (cytosol)
   Genes: 1226332_._3_._peg_._1101 or 1226332_._3_._peg_._1437

8. Adenosine ribohydrolase (rxn00927_c), EC 3.2.2.1, 3.2.2.7, 3.2.2.8
   H2O + Adenosine <=> D-Ribose + Adenine  (cytosol)
   Genes: 1226332_._3_._peg_._857

9. Xanthosine ribohydrolase (rxn01545_c), EC 3.2.2.1, 3.2.2.8
   H2O + Xanthosine <=> D-Ribose + XAN  (cytosol)
   Genes: 1226332_._3_._peg_._857

10. Inosine ribohydrolase (rxn01299_c), EC 3.2.2.1, 3.2.2.2, 3.2.2.8
   H2O + Inosine <=> D-Ribose + HYXN  (cytosol)
   Genes: 1226332_._3_._peg_._857

11. Guanosine ribohydrolase (rxn01226_c), EC 3.2.2.1, 3.2.2.8
   H2O + Guanosine <=> D-Ribose + Guanine  (cytosol)
   Genes: 1226332_._3_._peg_._857

12. GMP:diphosphate 5-phospho-alpha-D-ribosyltransferase (rxn00915_c), EC 2.4.2.22, 2.4.2.7, 2.4.2.8
   PRPP + Guanine => PPi + H+ + GMP  (cytosol)
   Genes: 1226332_._3_._peg_._1280 or 1226332_._3_._peg_._2069

13. inosine-5'-phosphate:NADP+ oxidoreductase (aminating) (rxn00837_c), EC 1.6.6.8, 1.7.1.7
   NADPH + 2 H+ + GMP => NADP + NH3 + IMP  (cytosol)
   Genes: 1226332_._3_._peg_._265

14. IMP:L-aspartate ligase (GDP-forming) (rxn00838_c), EC 6.3.4.4
   GTP + L-Aspartate + IMP => Phosphate + GDP + 2 H+ + Adenylosuccinate  (cytosol)
   Genes: 1226332_._3_._peg_._266

15. N6-(1,2-dicarboxyethyl)AMP AMP-lyase (fumarate-forming) (rxn00800_c), EC 4.3.2.2
   Adenylosuccinate <=> AMP + Fumarate  (cytosol)
   Genes: 1226332_._3_._peg_._267 or 1226332_._3_._peg_._267

16. 1-(5'-Phosphoribosyl)-5-amino-4-(N-succinocarboxamide)-imidazole AMP-lyase (rxn03136_c), EC 4.3.2.2
   SAICAR <=> H+ + Fumarate + AICAR  (cytosol)
   Genes: 1226332_._3_._peg_._267 or 1226332_._3_._peg_._267

17. 10-Formyltetrahydrofolate:5'-phosphoribosyl-5-amino-4-imidazolecarboxamide formyltransferase (rxn03137_c), EC 2.1.2.3
   10-Formyltetrahydrofolate + AICAR <=> Tetrahydrofolate + FAICAR  (cytosol)
   Genes: 1226332_._3_._peg_._818 and 1226332_._3_._peg_._818

18. IMP 1,2-hydrolase (decyclizing) (rxn00832_c), EC 2.1.2.3, 3.5.4.10
   H2O + IMP <=> FAICAR  (cytosol)
   Genes: 1226332_._3_._peg_._818 and 1226332_._3_._peg_._818

19. Inosine 5'-monophosphate phosphohydrolase (rxn00831_c), EC 3.1.3.5, 3.1.3.99
   H2O + IMP => Phosphate + Inosine  (cytosol)
   Genes: 1226332_._3_._peg_._1101 or 1226332_._3_._peg_._1437

20. IMP:NAD+ oxidoreductase (rxn00834_c), EC 1.1.1.205
   H2O + NAD + IMP <=> NADH + H+ + XMP  (cytosol)
   Genes: 1226332_._3_._peg_._1816 or 1226332_._3_._peg_._91

21. Xanthosine 5'-phosphate phosphohydrolase (rxn01961_c), EC 3.1.3.5
   H2O + XMP => Phosphate + Xanthosine  (cytosol)
   Genes: 1226332_._3_._peg_._1101 or 1226332_._3_._peg_._1437

22. Guanosine 5'-monophosphate phosphohydrolase (rxn00913_c), EC 3.1.3.5
   H2O + GMP => Phosphate + Guanosine  (cytosol)
   Genes: 1226332_._3_._peg_._1101 or 1226332_._3_._peg_._1437

23. ATP:GMP phosphotransferase (rxn00239_c), EC 2.7.4.8
   ATP + H+ + GMP <=> ADP + GDP  (cytosol)
   Genes: 1226332_._3_._peg_._611 or 1226332_._3_._peg_._611

24. Guanine aminohydrolase (rxn01225_c), EC 3.5.4.3
   H2O + H+ + Guanine => NH3 + XAN  (cytosol)
   Genes: 1226332_._3_._peg_._1900

25. XMP:pyrophosphate phosphoribosyltransferase (rxn01544_c), EC 2.4.2.22, 2.4.2.8
   PRPP + XAN => PPi + H+ + XMP  (cytosol)
   Genes: (1226332_._3_._peg_._1280 or 1226332_._3_._peg_._2069) or 1226332_._3_._peg_._1374

26. IMP:diphosphate phospho-D-ribosyltransferase (rxn00836_c), EC 2.4.2.8
   PRPP + HYXN => PPi + H+ + IMP  (cytosol)
   Genes: 1226332_._3_._peg_._1280 or 1226332_._3_._peg_._2069

27. AMP:diphosphate phospho-D-ribosyltransferase (rxn00139_c), EC 2.4.2.7, 2.4.2.8
   PRPP + Adenine => PPi + AMP + H+  (cytosol)
   Genes: 1226332_._3_._peg_._1299 or 1226332_._3_._peg_._644

28. ATP:adenosine 5'-phosphotransferase (rxn00134_c), EC 2.7.1.20, 2.7.1.74
   ATP + Adenosine <=> ADP + AMP + H+  (cytosol)
   Genes: 1226332_._3_._peg_._482

29. Adenosine aminohydrolase (rxn01137_c), EC 3.5.4.4
   H2O + H+ + Adenosine => NH3 + Inosine  (cytosol)
   Genes: 1226332_._3_._peg_._1900

30. 1-(5-Phosphoribosyl)-5-amino-4-carboxyimidazole:L-aspartate ligase (ADP-forming) (rxn03147_c), EC 6.3.2.6
   ATP + L-Aspartate + 5'-Phosphoribosyl-4-carboxy-5-aminoimidazole => ADP + Phosphate + H+ + SAICAR  (cytosol)
   Genes: 1226332_._3_._peg_._812 or 1226332_._3_._peg_._817

31. ADPribose ribophosphohydrolase (rxn00775_c), EC 3.6.1.-, 3.6.1.13, 3.6.1.21
   H2O + ADPribose => AMP + 2 H+ + ribose-5-phosphate  (cytosol)
   Genes: 1226332_._3_._peg_._2182

32. urate-3-ribonucleoside:phosphate D-ribosyltransferase (rxn06205_c), EC 2.4.2.16
   Phosphate + Urate-3-ribonucleoside <=> Urate + Ribose 1-phosphate  (cytosol)
   Genes: 1226332_._3_._peg_._159

33. 2'-Deoxyadenosine 5'-diphosphate:oxidized-thioredoxin 2'-oxidoreductase (rxn05231_c), EC 1.17.4.1
   ADP + trdrd => H2O + dADP + trdox  (cytosol)
   Genes: 1226332_._3_._peg_._1539 and 1226332_._3_._peg_._1540 and 1226332_._3_._peg_._1541

34. ATP:dAMP phosphotransferase (rxn01127_c), EC 2.7.4.11, 2.7.4.3
   ATP + H+ + dAMP <=> ADP + dADP  (cytosol)
   Genes: 1226332_._3_._peg_._762

35. ATP:GTP 3'-diphosphotransferase (rxn00303_c), EC 2.7.6.5
   ATP + GTP <=> AMP + 2 H+ + Guanosine 5'-triphosphate,3'-diphosphate  (cytosol)
   Genes: 1226332_._3_._peg_._636 or 1226332_._3_._peg_._290

36. ATP diphosphate-lyase (cyclizing; 3',5'-cyclic-AMP-forming) (rxn00065_c), EC 4.6.1.1
   ATP => PPi + H+ + cAMP  (cytosol)
   Genes: 1226332_._3_._peg_._289 or 1226332_._3_._peg_._289

37. 2',3'-Cyclic AMP 3'-nucleotidohydrolase (rxn02521_c), EC 3.1.4.16
   H2O + 2',3'-Cyclic AMP => H+ + 3'-AMP  (cytosol)
   Genes: 1226332_._3_._peg_._680

38. 2',3'-Cyclic GMP 3'-nucleotidohydrolase (rxn03483_c), EC 3.1.4.16
   H2O + 2',3'-Cyclic GMP => H+ + Gp  (cytosol)
   Genes: 1226332_._3_._peg_._680

39. 5'-Phosphoribosylformylglycinamide:L-glutamine amido-ligase (ADP-forming) (rxn03084_c), EC 6.3.5.3
   H2O + ATP + L-Glutamine + N-Formyl-GAR => ADP + Phosphate + L-Glutamate + H+ + 5'-Phosphoribosylformylglycinamidine  (cytosol)
   Genes: 1226332_._3_._peg_._813 and 1226332_._3_._peg_._814 and 1226332_._3_._peg_._815

40. 2-(Formamido)-N1-(5-phosphoribosyl)acetamidine cyclo-ligase (ADP-forming) (rxn02937_c), EC 6.3.3.1
   ATP + 5'-Phosphoribosylformylglycinamidine <=> ADP + Phosphate + H+ + AIR  (cytosol)
   Genes: 1226332_._3_._peg_._817 or 1226332_._3_._peg_._817

41. 2'-Deoxyguanosine 5'-diphosphate:oxidized-thioredoxin 2'-oxidoreductase (rxn05233_c), EC 1.17.4.1
   GDP + trdrd => H2O + dGDP + trdox  (cytosol)
   Genes: 1226332_._3_._peg_._1539 and 1226332_._3_._peg_._1540 and 1226332_._3_._peg_._1541

42. ATP:(d)GMP phosphotransferase (rxn01509_c), EC 2.7.4.12, 2.7.4.8
   ATP + H+ + dGMP <=> ADP + dGDP  (cytosol)
   Genes: 1226332_._3_._peg_._611 or 1226332_._3_._peg_._611

43. ATP:carbamate phosphotransferase (rxn00114_c), EC 2.7.2.2
   ATP + CO2 + NH3 <=> ADP + 2 H+ + Carbamoylphosphate  (cytosol)
   Genes: 1226332_._3_._peg_._940 or 1226332_._3_._peg_._941

44. 5-Hydroxyisourate amidohydrolase (rxn04453_c), EC 3.5.2.17
   H2O + 5-Hydroxyisourate => H+ + 5-Hydroxy-2-oxo-4-ureido-2,5-dihydro-1H-imidazole-5-carboxylate  (cytosol)
   Genes: 1226332_._3_._peg_._1940

45. rxn04457 (rxn04457_c)
   5-Hydroxy-2-oxo-4-ureido-2,5-dihydro-1H-imidazole-5-carboxylate => CO2 + (R)-Allantoin  (cytosol)

46. 2'-Deoxyadenosine 5'-triphosphate:oxydized-thioredoxin 2'-oxidoreductase (rxn05232_c), EC 1.17.4.2
   ATP + trdrd => H2O + dATP + trdox  (cytosol)
   Genes: 1226332_._3_._peg_._1004

47. 2'-Deoxyguanosine 5'-monophosphate phosphohydrolase (rxn01445_c), EC 3.1.3.5
   H2O + dGMP => Phosphate + Deoxyguanosine  (cytosol)
   Genes: 1226332_._3_._peg_._1101 or 1226332_._3_._peg_._1437

48. ATP:deoxyguanosine 5'-phosphotransferase (rxn01444_c), EC 2.7.1.113
   ATP + Deoxyguanosine <=> ADP + H+ + dGMP  (cytosol)
   Genes: ((1226332_._3_._peg_._1502 or 1226332_._3_._peg_._1503) and (1226332_._3_._peg_._1502 or 1226332_._3_._peg_._1503)) or (1226332_._3_._peg_._1502 or 1226332_._3_._peg_._1503)

49. ATP:deoxyadenosine 5'-phosphotransferase (rxn01508_c), EC 2.7.1.76
   ATP + Deoxyadenosine <=> ADP + H+ + dAMP  (cytosol)
   Genes: (1226332_._3_._peg_._1502 or 1226332_._3_._peg_._1503) and (1226332_._3_._peg_._1502 or 1226332_._3_._peg_._1503)

50. 2'-Deoxyadenosine 5'-monophosphate phosphohydrolase (rxn01507_c), EC 3.1.3.5
   H2O + dAMP => Phosphate + Deoxyadenosine  (cytosol)
   Genes: 1226332_._3_._peg_._1101 or 1226332_._3_._peg_._1437

51. Deoxyadenosine aminohydrolase (rxn01858_c), EC 3.5.4.4
   H2O + H+ + Deoxyadenosine => NH3 + Deoxyinosine  (cytosol)
   Genes: 1226332_._3_._peg_._1900

Genes: 1226332_._3_._peg_._1280, 1226332_._3_._peg_._2069, 1226332_._3_._peg_._1912, 1226332_._3_._peg_._267, 1226332_._3_._peg_._636, 1226332_._3_._peg_._265, 1226332_._3_._peg_._762, 1226332_._3_._peg_._1101, 1226332_._3_._peg_._1437, 1226332_._3_._peg_._1004, 1226332_._3_._peg_._1502, 1226332_._3_._peg_._1503, 1226332_._3_._peg_._857, 1226332_._3_._peg_._1299, 1226332_._3_._peg_._644, 1226332_._3_._peg_._816, 1226332_._3_._peg_._266, 1226332_._3_._peg_._611, 1226332_._3_._peg_._812, 1226332_._3_._peg_._817, 1226332_._3_._peg_._1374, 1226332_._3_._peg_._818, 1226332_._3_._peg_._2182, 1226332_._3_._peg_._499, 1226332_._3_._peg_._500, 1226332_._3_._peg_._819, 1226332_._3_._peg_._159, 1226332_._3_._peg_._1539, 1226332_._3_._peg_._1540, 1226332_._3_._peg_._1541, 1226332_._3_._peg_._290, 1226332_._3_._peg_._289, 1226332_._3_._peg_._680, 1226332_._3_._peg_._1816, 1226332_._3_._peg_._91, 1226332_._3_._peg_._813, 1226332_._3_._peg_._814, 1226332_._3_._peg_._815, 1226332_._3_._peg_._482, 1226332_._3_._peg_._940, 1226332_._3_._peg_._941, 1226332_._3_._peg_._1940, 1226332_._3_._peg_._1900